Pathway: Metabolic pathways - Mycolicibacterium litorale (part 4 of 4)
KEGG pathway mll01100
Organism: Mycolicibacterium litorale (Prokaryotes > Bacteria > Actinomycetota > Mycolicibacterium)
Genes are placed on KEGG's reference pathway by orthology. The organism may not use every step.
Only part of this genome's gene assignments is listed here.

Further reactions:
Indole-3-acetaldehyde <=> Indole-3-acetate. Indole-3-acetaldehyde + NAD+ + H2O <=> Indole-3-acetate + NADH + H+ (R02678, EC 1.2.1.3). Catalysed by aldehyde dehydrogenase (NAD+): B1R94_00980, B1R94_01500, B1R94_13695, B1R94_14160, B1R94_20150, B1R94_24580.
(Indol-3-yl)acetamide <=> Indole-3-acetate. (Indol-3-yl)acetamide + H2O <=> Indole-3-acetate + Ammonia (R03096, EC 3.5.1.4). Catalysed by amidase: B1R94_07335, B1R94_08770, B1R94_10010, B1R94_13235, B1R94_18230.
(Indol-3-yl)acetamide <=> 3-Indoleacetonitrile. (Indol-3-yl)acetamide <=> 3-Indoleacetonitrile + H2O (R04020, EC 4.2.1.84). Catalysed by nitrile hydratase subunit alpha: B1R94_02995.
3-Hydroxyanthranilate <=> Cinnavalininate. 2 3-Hydroxyanthranilate + 4 Oxygen <=> Cinnavalininate + 2 Superoxide + 2 Hydrogen peroxide + 2 H+ (R02670, EC 1.11.1.6). Catalysed by catalase: B1R94_16595, B1R94_26555.
Nicotinate D-ribonucleotide <=> Deamino-NAD+. Deamino-NAD+ + H2O <=> AMP + Nicotinate D-ribonucleotide (R03004, EC 3.6.1.22). Catalysed by NAD+ diphosphatase: B1R94_20980.
Nicotinate D-ribonucleotide <=> Nicotinate D-ribonucleoside. Nicotinate D-ribonucleotide + H2O <=> Nicotinate D-ribonucleoside + Orthophosphate (R03346, EC 3.1.3.5). Catalysed by 5'-nucleotidase: B1R94_18325.
dGDP <=> dGTP. dGTP + Pyruvate <=> dGDP + Phosphoenolpyruvate (R01858, EC 2.7.1.40). Catalysed by pyruvate kinase: B1R94_11300, B1R94_15285.
dGDP <=> dGMP. ATP + dGMP <=> ADP + dGDP (R02090, EC 2.7.4.8). Catalysed by guanylate kinase: B1R94_16190.
Links Enzyme N6-(lipoyl)lysine + 4-Methyl-2-oxopentanoate and [Dihydrolipoyllysine-residue (2-methylpropanoyl)transferase] S-(3-methylbutanoyl)dihydrolipoyllysine. 4-Methyl-2-oxopentanoate + Enzyme N6-(lipoyl)lysine <=> [Dihydrolipoyllysine-residue (2-methylpropanoyl)transferase] S-(3-methylbutanoyl)dihydrolipoyllysine + CO2 (R01702, EC 1.2.4.4). Catalysed by 2-oxoisovalerate dehydrogenase E1 component subunit alpha: B1R94_08725, B1R94_28890; 2-oxoisovalerate dehydrogenase E1 component subunit beta: B1R94_08730.
L-Alanine <=> Pyruvate. L-Alanine + NAD+ + H2O <=> Pyruvate + Ammonia + NADH + H+ (R00396, EC 1.4.1.1). Catalysed by alanine dehydrogenase: B1R94_17685.
L-Alanine <=> D-Alanine (R00401, EC 5.1.1.1). Catalysed by alanine racemase: B1R94_22245.
Formyl-CoA <=> Oxalyl-CoA. Oxalyl-CoA <=> Formyl-CoA + CO2 (R01908, EC 4.1.1.8). Catalysed by oxalyl-CoA decarboxylase: B1R94_26820.
Formyl-CoA + Oxalate <=> Oxalyl-CoA + Formate. Formyl-CoA + Oxalate <=> Formate + Oxalyl-CoA (R07290, EC 2.8.3.16). Catalysed by formyl-CoA transferase: B1R94_26825.
L-Citrulline <=> L-Arginine. L-Arginine + H2O <=> L-Citrulline + Ammonia (R00552, EC 3.5.3.6). Catalysed by arginine deiminase: B1R94_22855.
4-Guanidinobutanamide <=> 4-Guanidinobutanoate. 4-Guanidinobutanamide + H2O <=> 4-Guanidinobutanoate + Ammonia (R03180, EC 3.5.1.4). Catalysed by amidase: B1R94_07335, B1R94_08770, B1R94_10010, B1R94_13235, B1R94_18230.
4-Guanidinobutanoate <=> 4-Aminobutanoate. 4-Guanidinobutanoate + H2O <=> 4-Aminobutanoate + Urea (R01990, EC 3.5.3.7). Catalysed by guanidinobutyrase: B1R94_13185, B1R94_23805.
Indole <=> L-Tryptophan. L-Serine + Indole <=> L-Tryptophan + H2O (R00674, EC 4.2.1.20). Catalysed by tryptophan synthase alpha chain: B1R94_15325.
D-Gluconic acid <=> 6-Phospho-D-gluconate. ATP + D-Gluconic acid <=> ADP + 6-Phospho-D-gluconate (R01737, EC 2.7.1.12). Catalysed by gluconokinase: B1R94_12075.
O-Phospho-L-serine <=> L-Cysteine. O-Phospho-L-serine + Hydrogen sulfide <=> L-Cysteine + Orthophosphate (R07274, EC 2.5.1.47). Catalysed by cysteine synthase: B1R94_27085.
Thiamine <=> 5-(2-Hydroxyethyl)-4-methylthiazole + 4-Amino-5-hydroxymethyl-2-methylpyrimidine. Thiamine + H2O <=> 4-Amino-5-hydroxymethyl-2-methylpyrimidine + 5-(2-Hydroxyethyl)-4-methylthiazole + H+ (R02133, EC 3.5.99.2). Catalysed by thiaminase (transcriptional activator TenA): B1R94_28045.
4-Amino-5-aminomethyl-2-methylpyrimidine <=> 4-Amino-5-hydroxymethyl-2-methylpyrimidine. 4-Amino-5-aminomethyl-2-methylpyrimidine + H2O <=> 4-Amino-5-hydroxymethyl-2-methylpyrimidine + Ammonia (R09993, EC 3.5.99.2). Catalysed by thiaminase (transcriptional activator TenA): B1R94_28045.
Tryptamine <=> Indole-3-acetaldehyde. Tryptamine + H2O + Oxygen <=> Indole-3-acetaldehyde + Ammonia + Hydrogen peroxide (R02173, EC 1.4.3.4). Catalysed by monoamine oxidase: B1R94_20625, B1R94_26795.
3-[(3aS,4S,7aS)-7a-Methyl-1,5-dioxo-octahydro-1H-inden-4-yl]propanoate <=> 3-[(3aS,4S,7aS)-7a-Methyl-1,5-dioxo-octahydro-1H-inden-4-yl]propanoyl-CoA. ATP + 3-[(3aS,4S,7aS)-7a-Methyl-1,5-dioxo-octahydro-1H-inden-4-yl]propanoate + CoA <=> AMP + Diphosphate + 3-[(3aS,4S,7aS)-7a-Methyl-1,5-dioxo-octahydro-1H-inden-4-yl]propanoyl-CoA (R10769, EC 6.2.1.41). Catalysed by HIP---CoA ligase: B1R94_25345.
Thymidine <=> dTMP. dTMP + H2O <=> Thymidine + Orthophosphate (R01569, EC 3.1.3.5). Catalysed by 5'-nucleotidase: B1R94_18325.
3-Hydroxypimeloyl-CoA <=> 3-Oxopimeloyl-CoA. 3-Hydroxypimeloyl-CoA + NAD+ <=> 3-Oxopimeloyl-CoA + NADH + H+ (R05305, EC 1.1.1.35). Catalysed by 3-hydroxyacyl-CoA dehydrogenase / enoyl-CoA hydratase / 3-hydroxybutyryl-CoA epimerase: B1R94_24065.
3-Oxopimeloyl-CoA <=> Glutaryl-CoA. 3-Oxopimeloyl-CoA + CoA <=> Glutaryl-CoA + Acetyl-CoA (R05586, EC 2.3.1.16). Catalysed by acetyl-CoA acyltransferase: B1R94_03210, B1R94_06040, B1R94_06550, B1R94_08275, B1R94_16495.
Urea <=> Urea-1-carboxylate. ATP + Urea + HCO3- <=> ADP + Orthophosphate + Urea-1-carboxylate (R00774, EC 6.3.4.6). Catalysed by urea/guanidine carboxylase: B1R94_10790.
Urea <=> HCO3-. Urea + 2 H2O <=> HCO3- + 2 Ammonia (R13420, EC 3.5.1.5). Catalysed by urease subunit alpha: B1R94_13795; urease subunit beta: B1R94_13800; urease subunit gamma: B1R94_13805.
alpha-Maltose 1-phosphate <=> Amylose. alpha-Maltose 1-phosphate + Amylose(n) <=> Orthophosphate + Amylose(n+2) (R09994, EC 2.4.99.16). Catalysed by starch synthase (maltosyl-transferring): B1R94_08085.
Maltose <=> D-Glucose. Maltose + H2O <=> 2 D-Glucose (R00028, EC 3.2.1.20). Catalysed by alpha-glucosidase: B1R94_09165.
4a-Hydroxytetrahydrobiopterin <=> Dihydrobiopterin. 4a-Hydroxytetrahydrobiopterin <=> Dihydrobiopterin + H2O (R04734, EC 4.2.1.96). Catalysed by 4a-hydroxytetrahydrobiopterin dehydratase: B1R94_17890.
Tyramine <=> 4-Hydroxyphenylacetaldehyde. Tyramine + H2O + Oxygen <=> 4-Hydroxyphenylacetaldehyde + Ammonia + Hydrogen peroxide (R02382, EC 1.4.3.21, 1.4.3.4). Catalysed by monoamine oxidase: B1R94_20625, B1R94_26795; primary-amine oxidase: tynA.
Trehalose dimycolate <=> Mycolic acid. Trehalose dimycolate + H2O <=> Mycolic acid + Trehalose monomycolate (R13279). Catalysed by trehalose dimycolate hydrolase: B1R94_20335.
1,3-Diaminopropane <=> 3-Aminopropanal. 1,3-Diaminopropane + Oxygen + H2O <=> 3-Aminopropanal + Ammonia + Hydrogen peroxide (R03139, EC 1.4.3.21). Catalysed by primary-amine oxidase: tynA.
S-(Hydroxymethyl)glutathione <=> S-Formylglutathione. S-(Hydroxymethyl)glutathione + NAD+ <=> S-Formylglutathione + NADH + H+ (R06983, EC 1.1.1.284). Catalysed by S-(hydroxymethyl)glutathione dehydrogenase / alcohol dehydrogenase: B1R94_24615.
Dopamine <=> 3,4-Dihydroxyphenylacetaldehyde. Dopamine + H2O + Oxygen <=> 3,4-Dihydroxyphenylacetaldehyde + Ammonia + Hydrogen peroxide (R04300, EC 1.4.3.21, 1.4.3.4). Catalysed by monoamine oxidase: B1R94_20625, B1R94_26795; primary-amine oxidase: tynA.
3-Methoxytyramine <=> 3-Methoxy-4-hydroxyphenylacetaldehyde. 3-Methoxytyramine + H2O + Oxygen <=> 3-Methoxy-4-hydroxyphenylacetaldehyde + Hydrogen peroxide + Ammonia (R04890, EC 1.4.3.4). Catalysed by monoamine oxidase: B1R94_20625, B1R94_26795.
Propanoate <=> Propanoyl-CoA. ATP + Propanoate + CoA <=> ADP + Orthophosphate + Propanoyl-CoA (R00920, EC 6.2.1.13). Catalysed by acetate---CoA ligase (ADP-forming): B1R94_06095.
Propanoate <=> Propanoyl-CoA. ATP + Propanoate + CoA <=> AMP + Diphosphate + Propanoyl-CoA (R00925, EC 6.2.1.1, 6.2.1.17). Catalysed by acetyl-CoA synthetase: B1R94_02935, B1R94_26225; propionyl-CoA synthetase: prpE (B1R94_23445).
Propanoate <=> Propanoyl phosphate. ATP + Propanoate <=> ADP + Propanoyl phosphate (R01353, EC 2.7.2.1). Catalysed by acetate kinase: B1R94_03390.
myo-Inositol 4-phosphate <=> myo-Inositol. myo-Inositol 4-phosphate + H2O <=> myo-Inositol + Orthophosphate (R01186, EC 3.1.3.25). Catalysed by myo-inositol-1(or 4)-monophosphatase: B1R94_17190.
Glycerone <=> Glycerone phosphate. Phosphoenolpyruvate + Glycerone <=> Pyruvate + Glycerone phosphate (R01012, EC 2.7.1.121). Catalysed by phosphoenolpyruvate---glycerone phosphotransferase subunit DhaL: B1R94_18990.
4-Aminobutyraldehyde <=> 4-Aminobutanoate. 4-Aminobutyraldehyde + NADP+ + H2O <=> 4-Aminobutanoate + NADPH + H+ (R01986, EC 1.2.1.3). Catalysed by aldehyde dehydrogenase (NAD+): B1R94_00980, B1R94_01500, B1R94_13695, B1R94_14160, B1R94_20150, B1R94_24580.
4-Aminobutyraldehyde <=> 4-Aminobutanoate. 4-Aminobutyraldehyde + NAD+ + H2O <=> 4-Aminobutanoate + NADH + H+ (R02549, EC 1.2.1.19, 1.2.1.3). Catalysed by aldehyde dehydrogenase (NAD+): B1R94_00980, B1R94_01500, B1R94_13695, B1R94_14160, B1R94_20150, B1R94_24580; aminobutyraldehyde dehydrogenase: B1R94_14330.
N-Methylputrescine <=> 1-Methylpyrrolinium. N-Methylputrescine + Oxygen + H+ <=> 1-Methylpyrrolinium + Hydrogen peroxide + Ammonia (R04027, EC 1.4.3.21). Catalysed by primary-amine oxidase: tynA.
L-Noradrenaline <=> 3,4-Dihydroxymandelaldehyde. L-Noradrenaline + H2O + Oxygen <=> 3,4-Dihydroxymandelaldehyde + Ammonia + Hydrogen peroxide (R02532, EC 1.4.3.4). Catalysed by monoamine oxidase: B1R94_20625, B1R94_26795.
3,4-Dihydroxymandelaldehyde <=> L-Adrenaline. L-Adrenaline + H2O + Oxygen <=> 3,4-Dihydroxymandelaldehyde + Methylamine + Hydrogen peroxide (R02919, EC 1.4.3.4). Catalysed by monoamine oxidase: B1R94_20625, B1R94_26795.
L-Metanephrine <=> 3-Methoxy-4-hydroxyphenylglycolaldehyde. L-Metanephrine + H2O + Oxygen <=> 3-Methoxy-4-hydroxyphenylglycolaldehyde + Hydrogen peroxide + Methylamine (R04894, EC 1.4.3.4). Catalysed by monoamine oxidase: B1R94_20625, B1R94_26795.
3,4-Dihydroxymandelaldehyde <=> 3,4-Dihydroxyphenylethyleneglycol. 3,4-Dihydroxyphenylethyleneglycol + NAD+ <=> 3,4-Dihydroxymandelaldehyde + NADH + H+ (R04880, EC 1.1.1.1). Catalysed by S-(hydroxymethyl)glutathione dehydrogenase / alcohol dehydrogenase: B1R94_24615; acetaldehyde dehydrogenase / alcohol dehydrogenase: B1R94_02620; alcohol dehydrogenase, propanol-preferring: B1R94_13730, B1R94_19835.
L-Normetanephrine <=> 3-Methoxy-4-hydroxyphenylglycolaldehyde. L-Normetanephrine + H2O + Oxygen <=> 3-Methoxy-4-hydroxyphenylglycolaldehyde + Ammonia + Hydrogen peroxide (R04893, EC 1.4.3.4). Catalysed by monoamine oxidase: B1R94_20625, B1R94_26795.
Creatinine <=> Creatine. Creatinine + H2O <=> Creatine (R01884, EC 3.5.2.10). Catalysed by creatinine amidohydrolase: B1R94_09820.
Creatinine <=> N-Methylhydantoin. Creatinine + H2O <=> N-Methylhydantoin + Ammonia (R02922, EC 3.5.4.21). Catalysed by cytosine/creatinine deaminase: B1R94_09215.
N-Methylhydantoin <=> N-Carbamoylsarcosine. ATP + N-Methylhydantoin + 2 H2O <=> ADP + Orthophosphate + N-Carbamoylsarcosine (R03187, EC 3.5.2.14). Catalysed by N-methylhydantoinase A: B1R94_05225, B1R94_14375, B1R94_28580; N-methylhydantoinase B: B1R94_14365, B1R94_28575.
L-Glutamate 5-semialdehyde <=> L-Glutamate. L-Glutamate 5-semialdehyde + NAD+ + H2O <=> L-Glutamate + NADH + H+ (R00245, EC 1.2.1.88). Catalysed by 1-pyrroline-5-carboxylate dehydrogenase: B1R94_06865.
D-Galactose <=> D-Tagatose (R13545, EC 5.3.1.4). Catalysed by L-arabinose isomerase: B1R94_24920.
Raffinose <=> Sucrose. Raffinose + H2O <=> D-Galactose + Sucrose (R01103, EC 3.2.1.22). Catalysed by alpha-galactosidase: B1R94_22295.
Melibiose <=> D-Glucose. Melibiose + H2O <=> D-Galactose + D-Glucose (R01101, EC 3.2.1.22). Catalysed by alpha-galactosidase: B1R94_22295.
D-Gal alpha 1->6D-Gal alpha 1->6D-Glucose <=> D-Galactose. D-Gal alpha 1->6D-Gal alpha 1->6D-Glucose + H2O <=> D-Galactose + Melibiose (R05549, EC 3.2.1.22). Catalysed by alpha-galactosidase: B1R94_22295.
Raffinose <=> Stachyose. Stachyose + H2O <=> Raffinose + D-Galactose (R03634, EC 3.2.1.22). Catalysed by alpha-galactosidase: B1R94_22295.
sn-Glycerol 3-phosphate <=> Glycerol. sn-Glycerol 3-phosphate + H2O <=> Glycerol + Orthophosphate (R00841, EC 3.1.3.21). Catalysed by glycerol-1-phosphatase: B1R94_14625.
sn-Glycerol 3-phosphate <=> Glycerol. ATP + Glycerol <=> ADP + sn-Glycerol 3-phosphate (R00847, EC 2.7.1.30). Catalysed by glycerol kinase: B1R94_26475.
1,2-Diacyl-sn-glycerol <=> Phosphatidate. ATP + 1,2-Diacyl-sn-glycerol <=> ADP + Phosphatidate (R02240, EC 2.7.1.107). Catalysed by diacylglycerol kinase (ATP): B1R94_10540.
Lactosylceramide <=> Globotriaosylceramide. H2O + Globotriaosylceramide <=> D-Galactose + Lactosylceramide (R05961, EC 3.2.1.22). Catalysed by alpha-galactosidase: B1R94_22295.
CDP-diacylglycerol <=> Phosphatidylglycerophosphate. CDP-diacylglycerol + sn-Glycerol 3-phosphate <=> CMP + Phosphatidylglycerophosphate (R01801, EC 2.7.8.5). Catalysed by CDP-diacylglycerol---glycerol-3-phosphate 3-phosphatidyltransferase: B1R94_17505.
D-Glucose 6-phosphate <=> 1D-myo-Inositol 3-phosphate (R07324, EC 5.5.1.4). Catalysed by myo-inositol-1-phosphate synthase: B1R94_29015.
D-Ornithine <=> D-Arginine. D-Arginine + H2O <=> D-Ornithine + Urea (R02458, EC 3.5.3.10). Catalysed by guanidinobutyrase / D-arginase: B1R94_23810, B1R94_28035.
Glutathione <=> Cys-Gly. Glutathione + H2O <=> Cys-Gly + L-Glutamate (R00494, EC 3.4.19.13). Catalysed by gamma-glutamyltranspeptidase / glutathione hydrolase: B1R94_05470, B1R94_28420.
Glutathione <=> (5-L-Glutamyl)-L-amino acid. Glutathione + L-Amino acid <=> Cys-Gly + (5-L-Glutamyl)-L-amino acid (R01262, EC 2.3.2.2). Catalysed by gamma-glutamyltranspeptidase / glutathione hydrolase: B1R94_05470, B1R94_28420.
R-S-Glutathione <=> R-S-Cysteinylglycine. R-S-Glutathione + H2O <=> R-S-Cysteinylglycine + L-Glutamate (R03916, EC 2.3.2.2). Catalysed by gamma-glutamyltranspeptidase / glutathione hydrolase: B1R94_05470, B1R94_28420.
Glutathione disulfide <=> Glutathione. Hydrogen peroxide + 2 Glutathione <=> Glutathione disulfide + 2 H2O (R00274, EC 1.11.1.9). Catalysed by glutathione peroxidase: B1R94_24480.
Peptide <=> L-Proline. Peptide + H2O <=> L-Proline + Peptide (R00135, EC 3.4.11.5). Catalysed by proline iminopeptidase: B1R94_07410.
L-Asparagine <=> L-Aspartate. L-Asparagine + H2O <=> L-Aspartate + Ammonia (R00485, EC 3.5.1.1). Catalysed by L-asparaginase: B1R94_15615.
Formamide <=> Ammonia. Formamide + H2O <=> Formate + Ammonia (R00524, EC 3.5.1.49). Catalysed by formamidase: B1R94_28225.
L-Asparagine <=> L-Aspartate. ATP + L-Aspartate + L-Glutamine + H2O <=> AMP + Diphosphate + L-Asparagine + L-Glutamate (R00578, EC 6.3.5.4). Catalysed by asparagine synthase (glutamine-hydrolysing): B1R94_11015, B1R94_18050.
Ethanol <=> Acetaldehyde. Ethanol + NADP+ <=> Acetaldehyde + NADPH + H+ (R00746, EC 1.1.1.2). Catalysed by alcohol dehydrogenase (NADP+): B1R94_19160.
Ethanol <=> Acetaldehyde. Ethanol + NAD+ <=> Acetaldehyde + NADH + H+ (R00754, EC 1.1.1.1). Catalysed by S-(hydroxymethyl)glutathione dehydrogenase / alcohol dehydrogenase: B1R94_24615; acetaldehyde dehydrogenase / alcohol dehydrogenase: B1R94_02620; alcohol dehydrogenase, propanol-preferring: B1R94_13730, B1R94_19835.
Dolichyl phosphate D-mannose <=> GDP-mannose + Dolichyl phosphate. GDP-mannose + Dolichyl phosphate <=> GDP + Dolichyl phosphate D-mannose (R01009, EC 2.4.1.83). Catalysed by dolichol-phosphate mannosyltransferase: B1R94_11870.
Butanal <=> Butanoyl-CoA. Butanal + CoA + NAD+ <=> Butanoyl-CoA + NADH + H+ (R01172, EC 1.2.1.10). Catalysed by acetaldehyde dehydrogenase / alcohol dehydrogenase: B1R94_02620; acetaldehyde dehydrogenase: B1R94_14310, B1R94_19670, B1R94_24985.
5-Methylcytosine <=> Thymine. 5-Methylcytosine + H2O <=> Thymine + Ammonia (R01411, EC 3.5.4.1). Catalysed by cytosine/creatinine deaminase: B1R94_09215.
Deoxycytidine <=> dCMP. dCMP + H2O <=> Deoxycytidine + Orthophosphate (R01664, EC 3.1.3.5). Catalysed by 5'-nucleotidase: B1R94_18325.
(R)-S-Lactoylglutathione <=> (R)-Lactate. (R)-S-Lactoylglutathione + H2O <=> Glutathione + (R)-Lactate (R01736, EC 3.1.2.6). Catalysed by hydroxyacylglutathione hydrolase: B1R94_00930, B1R94_16625, B1R94_19355.
O-Acetyl-L-homoserine <=> L-Homocysteine. O-Acetyl-L-homoserine + Thiosulfate + Thioredoxin + H+ <=> L-Homocysteine + Sulfite + Thioredoxin disulfide + Acetate (R02026). Catalysed by cystathionine gamma-synthase: B1R94_06240.
Imidazole-4-acetaldehyde <=> Imidazole-4-acetate. Imidazole-4-acetaldehyde + NAD+ + H2O <=> Imidazole-4-acetate + NADH + H+ (R04065, EC 1.2.1.3). Catalysed by aldehyde dehydrogenase (NAD+): B1R94_00980, B1R94_01500, B1R94_13695, B1R94_14160, B1R94_20150, B1R94_24580.
N-Methylhistamine <=> Methylimidazole acetaldehyde. N-Methylhistamine + H2O + Oxygen <=> Methylimidazole acetaldehyde + Ammonia + Hydrogen peroxide (R04674, EC 1.4.3.4). Catalysed by monoamine oxidase: B1R94_20625, B1R94_26795.
Nicotinamide-beta-riboside <=> Nicotinamide D-ribonucleotide. Nicotinamide D-ribonucleotide + H2O <=> Nicotinamide-beta-riboside + Orthophosphate (R02323, EC 3.1.3.5). Catalysed by 5'-nucleotidase: B1R94_18325.
Nicotinamide D-ribonucleotide <=> NAD+. NAD+ + H2O <=> AMP + Nicotinamide D-ribonucleotide (R00103, EC 3.6.1.22). Catalysed by NAD+ diphosphatase: B1R94_20980.
Nicotinamide D-ribonucleotide <=> NAD+. ATP + Nicotinamide D-ribonucleotide <=> Diphosphate + NAD+ (R00137, EC 2.7.7.1). Catalysed by HTH-type transcriptional regulator, transcriptional repressor of NAD biosynthesis genes: B1R94_04580.
Nicotinamide-beta-riboside <=> Nicotinamide D-ribonucleotide. ATP + Nicotinamide-beta-riboside <=> ADP + Nicotinamide D-ribonucleotide (R02324, EC 2.7.1.22). Catalysed by HTH-type transcriptional regulator, transcriptional repressor of NAD biosynthesis genes: B1R94_04580.
Deoxyuridine <=> dUMP. dUMP + H2O <=> Deoxyuridine + Orthophosphate (R02102, EC 3.1.3.5). Catalysed by 5'-nucleotidase: B1R94_18325.
Mannitol <=> D-Mannitol 1-phosphate. Protein N(pi)-phospho-L-histidine + Mannitol <=> Protein histidine + D-Mannitol 1-phosphate (R02704, EC 2.7.1.197). Catalysed by mannitol PTS system EIICBA or EIICB component: B1R94_01900.
3-Oxoacyl-[acyl-carrier protein] <=> (3R)-3-Hydroxyacyl-[acyl-carrier protein]. (3R)-3-Hydroxyacyl-[acyl-carrier protein] + NADP+ <=> 3-Oxoacyl-[acyl-carrier protein] + NADPH + H+ (R02767, EC 1.1.1.100). Catalysed by 3-oxoacyl-[acyl-carrier protein] reductase: B1R94_00490, B1R94_01600, B1R94_11975, B1R94_23285, B1R94_23790, B1R94_23840, B1R94_24180, B1R94_25335, B1R94_26440.
5-Hydroxyindoleacetaldehyde <=> Serotonin. Serotonin + H2O + Oxygen <=> 5-Hydroxyindoleacetaldehyde + Ammonia + Hydrogen peroxide (R02908, EC 1.4.3.4). Catalysed by monoamine oxidase: B1R94_20625, B1R94_26795.
3-Mercaptolactate <=> Mercaptopyruvate. 3-Mercaptolactate + NAD+ <=> Mercaptopyruvate + NADH + H+ (R03104, EC 1.1.1.27). Catalysed by L-lactate dehydrogenase: B1R94_01170.
O-Acetyl-L-homoserine <=> L-Cystathionine. O-Acetyl-L-homoserine + L-Cysteine <=> L-Cystathionine + Acetate (R03217, EC 2.5.1.48). Catalysed by cystathionine gamma-synthase: B1R94_06240.
4-Trimethylammoniobutanal <=> 4-Trimethylammoniobutanoate. 4-Trimethylammoniobutanal + NAD+ + H2O <=> 4-Trimethylammoniobutanoate + NADH + H+ (R03283, EC 1.2.1.3). Catalysed by aldehyde dehydrogenase (NAD+): B1R94_00980, B1R94_01500, B1R94_13695, B1R94_14160, B1R94_20150, B1R94_24580.
3-Carboxy-cis,cis-muconate <=> 3,4-Dihydroxybenzoate. 3,4-Dihydroxybenzoate + Oxygen <=> 3-Carboxy-cis,cis-muconate (R01631, EC 1.13.11.3). Catalysed by protocatechuate 3,4-dioxygenase, beta subunit: B1R94_20830.
2-Carboxy-2,5-dihydro-5-oxofuran-2-acetate <=> 2-Oxo-2,3-dihydrofuran-5-acetate. 2-Carboxy-2,5-dihydro-5-oxofuran-2-acetate <=> 2-Oxo-2,3-dihydrofuran-5-acetate + CO2 (R03470, EC 4.1.1.44). Catalysed by 4-carboxymuconolactone decarboxylase: B1R94_09470, B1R94_24565.
Carbamate <=> Carbamoyl phosphate. ATP + Carbamate <=> ADP + Carbamoyl phosphate (R01395, EC 6.3.5.5). Catalysed by carbamoyl-phosphate synthase large subunit: carB; carbamoyl-phosphate synthase small subunit: B1R94_16220.
L-Selenocysteine <=> L-Alanine + Hydrogen selenide. L-Selenocysteine + Reduced acceptor <=> Hydrogen selenide + L-Alanine + Acceptor (R03599, EC 4.4.1.16). Catalysed by cysteine desulfurase / selenocysteine lyase: B1R94_15825.
Aminoacetone <=> Methylglyoxal. Aminoacetone + H2O + Oxygen <=> Methylglyoxal + Ammonia + Hydrogen peroxide (R02529, EC 1.4.3.21, 1.4.3.4). Catalysed by monoamine oxidase: B1R94_20625, B1R94_26795; primary-amine oxidase: tynA.
Glutaminyl-tRNA <=> L-Glutamyl-tRNA(Gln). Glutaminyl-tRNA + L-Glutamate + Orthophosphate + ADP <=> L-Glutamyl-tRNA(Gln) + L-Glutamine + ATP + H2O (R03905, EC 6.3.5.7). Catalysed by aspartyl-tRNA(Asn)/glutamyl-tRNA(Gln) amidotransferase subunit B: B1R94_18980.
3-Hydroxyisovaleryl-CoA <=> 3-Methylcrotonyl-CoA. 3-Hydroxyisovaleryl-CoA <=> 3-Methylcrotonyl-CoA + H2O (R04137, EC 4.2.1.17). Catalysed by enoyl-CoA hydratase: B1R94_06190, B1R94_08755, B1R94_15790, B1R94_19115; 3-hydroxyacyl-CoA dehydrogenase / enoyl-CoA hydratase / 3-hydroxybutyryl-CoA epimerase: B1R94_24065.
alpha-D-Galactosyl-(1->4)-beta-D-galactosyl-(1->4)-beta-D-glucosyl-(1<->1)-ceramide <=> Lactosylceramide. alpha-D-Galactosyl-(1->4)-beta-D-galactosyl-(1->4)-beta-D-glucosyl-(1<->1)-ceramide + H2O <=> D-Galactose + Lactosylceramide (R03618, EC 3.2.1.22). Catalysed by alpha-galactosidase: B1R94_22295.
(2S,3S)-3-Hydroxy-2-methylbutanoyl-CoA <=> 2-Methylacetoacetyl-CoA. (2S,3S)-3-Hydroxy-2-methylbutanoyl-CoA + NAD+ <=> 2-Methylacetoacetyl-CoA + NADH + H+ (R04203, EC 1.1.1.35). Catalysed by 3-hydroxyacyl-CoA dehydrogenase / enoyl-CoA hydratase / 3-hydroxybutyryl-CoA epimerase: B1R94_24065.
(2S,3S)-3-Hydroxy-2-methylbutanoyl-CoA <=> 2-Methylbut-2-enoyl-CoA. (2S,3S)-3-Hydroxy-2-methylbutanoyl-CoA <=> 2-Methylbut-2-enoyl-CoA + H2O (R04204, EC 4.2.1.17). Catalysed by enoyl-CoA hydratase: B1R94_06190, B1R94_08755, B1R94_15790, B1R94_19115; 3-hydroxyacyl-CoA dehydrogenase / enoyl-CoA hydratase / 3-hydroxybutyryl-CoA epimerase: B1R94_24065.
2-Methylbut-2-enoyl-CoA <=> (S)-2-Methylbutanoyl-CoA. (S)-2-Methylbutanoyl-CoA + Acceptor <=> 2-Methylbut-2-enoyl-CoA + Reduced acceptor (R03172, EC 1.3.8.7). Catalysed by acyl-CoA dehydrogenase: B1R94_00715, B1R94_01010, B1R94_01460, B1R94_02825, B1R94_06050, B1R94_08435, B1R94_10880, B1R94_16420, B1R94_20165, B1R94_20450, B1R94_20510, B1R94_26990, B1R94_28550.
Phenylpropanoate <=> cis-3-(Carboxy-ethyl)-3,5-cyclo-hexadiene-1,2-diol. Phenylpropanoate + Oxygen + NADH + H+ <=> cis-3-(Carboxy-ethyl)-3,5-cyclo-hexadiene-1,2-diol + NAD+ (R06782, EC 1.14.12.19). Catalysed by 3-phenylpropionate/trans-cinnamate dioxygenase ferredoxin reductase component: B1R94_05455.
5-Hydroxyindoleacetaldehyde <=> 5-Hydroxyindoleacetate. 5-Hydroxyindoleacetaldehyde + NAD+ + H2O <=> 5-Hydroxyindoleacetate + H+ + NADH (R04903, EC 1.2.1.3). Catalysed by aldehyde dehydrogenase (NAD+): B1R94_00980, B1R94_01500, B1R94_13695, B1R94_14160, B1R94_20150, B1R94_24580.
5-Hydroxykynurenamine <=> 4,6-Dihydroxyquinoline. 5-Hydroxykynurenamine + H2O + Oxygen <=> 4,6-Dihydroxyquinoline + Ammonia + Hydrogen peroxide + H2O (R04908, EC 1.4.3.4). Catalysed by monoamine oxidase: B1R94_20625, B1R94_26795.
L-Selenocysteine <=> L-Selenocystathionine. O-Phosphorylhomoserine + L-Selenocysteine <=> L-Selenocystathionine + Orthophosphate (R04944, EC 2.5.1.48). Catalysed by cystathionine gamma-synthase: B1R94_06240.
L-Selenocysteine <=> L-Selenocystathionine. O-Succinyl-L-homoserine + L-Selenocysteine <=> L-Selenocystathionine + Succinate (R04946, EC 2.5.1.48). Catalysed by cystathionine gamma-synthase: B1R94_06240.
trans-3-Chloroacrylic acid <=> trans-3-Chloroallyl aldehyde. trans-3-Chloroallyl aldehyde + H2O <=> trans-3-Chloroacrylic acid + 2 H+ (R05237, EC 1.2.1.3). Catalysed by aldehyde dehydrogenase (NAD+): B1R94_00980, B1R94_01500, B1R94_13695, B1R94_14160, B1R94_20150, B1R94_24580.
trans-3-Chloroallyl aldehyde <=> trans-3-Chloro-2-propene-1-ol. trans-3-Chloro-2-propene-1-ol + NAD+ <=> trans-3-Chloroallyl aldehyde + NADH + H+ (R05233, EC 1.1.1.1). Catalysed by S-(hydroxymethyl)glutathione dehydrogenase / alcohol dehydrogenase: B1R94_24615; acetaldehyde dehydrogenase / alcohol dehydrogenase: B1R94_02620; alcohol dehydrogenase, propanol-preferring: B1R94_13730, B1R94_19835.
trans-3-Chloro-2-propene-1-ol <=> trans-1,3-Dichloropropene. trans-1,3-Dichloropropene + H2O <=> trans-3-Chloro-2-propene-1-ol + Hydrochloric acid (R05367, EC 3.8.1.5). Catalysed by haloalkane dehalogenase: B1R94_26845.
cis-3-Chloroacrylic acid <=> cis-3-Chloroallyl aldehyde. cis-3-Chloroallyl aldehyde + H2O <=> cis-3-Chloroacrylic acid + 2 H+ (R05238, EC 1.2.1.3). Catalysed by aldehyde dehydrogenase (NAD+): B1R94_00980, B1R94_01500, B1R94_13695, B1R94_14160, B1R94_20150, B1R94_24580.
cis-3-Chloroallyl aldehyde <=> cis-3-Chloro-2-propene-1-ol. cis-3-Chloro-2-propene-1-ol + NAD+ <=> cis-3-Chloroallyl aldehyde + NADH + H+ (R05234, EC 1.1.1.1). Catalysed by S-(hydroxymethyl)glutathione dehydrogenase / alcohol dehydrogenase: B1R94_24615; acetaldehyde dehydrogenase / alcohol dehydrogenase: B1R94_02620; alcohol dehydrogenase, propanol-preferring: B1R94_13730, B1R94_19835.
cis-3-Chloro-2-propene-1-ol <=> cis-1,3-Dichloropropene. cis-1,3-Dichloropropene + H2O <=> cis-3-Chloro-2-propene-1-ol + Hydrochloric acid (R05368, EC 3.8.1.5). Catalysed by haloalkane dehalogenase: B1R94_26845.
Chloroacetic acid <=> Chloroacetaldehyde. Chloroacetaldehyde + NAD+ + H2O <=> Chloroacetic acid + NADH + H+ (R05286, EC 1.2.1.3). Catalysed by aldehyde dehydrogenase (NAD+): B1R94_00980, B1R94_01500, B1R94_13695, B1R94_14160, B1R94_20150, B1R94_24580.
2-Chloroethanol <=> 1,2-Dichloroethane. 1,2-Dichloroethane + H2O <=> 2-Chloroethanol + Hydrochloric acid (R05284, EC 3.8.1.5). Catalysed by haloalkane dehalogenase: B1R94_26845.
1D-chiro-Inositol <=> 1-Keto-D-chiro-inositol. 1D-chiro-Inositol + NAD+ <=> 1-Keto-D-chiro-inositol + NADH + H+ (R09951, EC 1.1.1.369). Catalysed by myo-inositol 2-dehydrogenase / D-chiro-inositol 1-dehydrogenase: B1R94_09405.
Biotin sulfoxide <=> Biotin. Biotin sulfoxide + NADPH + H+ <=> Biotin + NADP+ + H2O (R10127, EC 1.-.-.-). Catalysed by biotin/methionine sulfoxide reductase: B1R94_17305.
Propane <=> Propan-2-ol. Propane + NADH + H+ + Oxygen <=> Propan-2-ol + NAD+ + H2O (R10702, EC 1.14.13.227). Catalysed by propane 2-monooxygenase large subunit: B1R94_07255; propane 2-monooxygenase small subunit: B1R94_07265; propane monooxygenase reductase component: B1R94_07260; propane monooxygenase coupling protein: B1R94_07270.
Propan-2-ol <=> Acetone. Propan-2-ol + NAD+ <=> Acetone + NADH + H+ (R10703, EC 1.1.1.-). Catalysed by NAD+-dependent secondary alcohol dehydrogenase Adh1: B1R94_07285.
(S)-2-Aminobutanoate <=> gamma-L-Glutamyl-L-2-aminobutyrate. ATP + L-Glutamate + (S)-2-Aminobutanoate <=> ADP + Orthophosphate + gamma-L-Glutamyl-L-2-aminobutyrate (R10993, EC 6.3.2.2). Catalysed by glutamate---cysteine ligase: B1R94_26520.
Oxamate <=> Oxalate. Oxamate + H2O <=> Oxalate + Ammonia (R11617, EC 3.5.1.126). Catalysed by oxamate amidohydrolase: B1R94_21785.
1,3,4,6-Tetrachloro-1,4-cyclohexadiene + H2O <=> 2,4,5-Trichloro-2,5-cyclohexadiene-1-ol + Hydrochloric acid (R05369, EC 3.8.1.5). Catalysed by haloalkane dehalogenase: B1R94_26845.
2,4,5-Trichloro-2,5-cyclohexadiene-1-ol + H2O <=> 2,5-Dichloro-2,5-cyclohexadiene-1,4-diol + Hydrochloric acid (R05370, EC 3.8.1.5). Catalysed by haloalkane dehalogenase: B1R94_26845.

Other genes on the map:
B1R94_07940: F0F1 ATP synthase subunit A [K02108]
B1R94_07945: ATP synthase F0 subunit C [K02110]
B1R94_27905: peptidase [K07260; EC 3.4.17.14]

Modules complete in this genome:
Valine/isoleucine biosynthesis, pyruvate => valine / 2-oxobutanoate => isoleucine (M00019)
Cysteine biosynthesis, serine => cysteine (M00021)
Shikimate pathway, phosphoenolpyruvate + erythrose-4P => chorismate (M00022)
GABA (gamma-Aminobutyrate) shunt (M00027)
Histidine biosynthesis, PRPP => histidine (M00026)
Ornithine biosynthesis, glutamate => ornithine (M00028)
Adenine ribonucleotide biosynthesis, IMP => ADP,ATP (M00049)
beta-Oxidation, acyl-CoA synthesis (M00086)
NADH:quinone oxidoreductase, prokaryotes (M00144)
Succinate dehydrogenase, prokaryotes (M00149)
Glycolysis, core module involving three-carbon compounds (M00002)
Gluconeogenesis, oxaloacetate => fructose-6P (M00003)
Glycolysis (Embden-Meyerhof pathway), glucose => pyruvate (M00001)
Pantothenate biosynthesis, valine/L-aspartate => pantothenate (M00119)
Pentose phosphate pathway, non-oxidative phase, fructose-6P => ribose-5P (M00007)
Proline biosynthesis, glutamate => proline (M00015)
Lysine biosynthesis, succinyl-DAP pathway, aspartate => lysine (M00016)
Coenzyme A biosynthesis, pantothenate => CoA (M00120)
Lycopene biosynthesis, geranylgeranyl-PP => lycopene (M00097)
Propanoyl-CoA metabolism, propanoyl-CoA => succinyl-CoA (M00741)
Glycine cleavage system (M00621)
Galactose degradation, Leloir pathway, galactose => alpha-D-glucose-1P (M00632)
UDP-Gal biosynthesis, Gal => UDP-Gal (M00554)
Isoleucine biosynthesis, threonine => 2-oxobutanoate => isoleucine (M00570)
F-type ATPase, prokaryotes and chloroplasts (M00157)
Phosphate acetyltransferase-acetate kinase pathway, acetyl-CoA => acetate (M00579)
Fatty acid biosynthesis, initiation (M00082)
Pyruvate oxidation, pyruvate => acetyl-CoA (M00307)
beta-Oxidation (M00087)
Arginine biosynthesis, ornithine => arginine (M00844)
Lipoic acid biosynthesis, plants and bacteria, octanoyl-ACP => dihydrolipoyl-E2/H (M00881)
Proline degradation, proline => glutamate (M00970)
Proline metabolism (M00972)
UDP-GlcNAc biosynthesis, prokaryotes, Fru-6P => UDP-GlcNAc (M00909)
UDP-MurNAc biosynthesis, Fru-6P => UDP-MurNAc (M00995)
Ornithine-ammonia cycle (M00978)
Mycolic acid biosynthesis, meromycolic acid + alpha-carboxyacyl-CoA + trehalose => TMM => TDM/mAGP/GMM (M00887)
UDP-Galf biosynthesis, UDP-Glc => UDP-Galf (M01004)

Related pathways:
Glycolysis / Gluconeogenesis; Citrate cycle (TCA cycle); Pentose phosphate pathway; Pentose and glucuronate interconversions; Fructose and mannose metabolism; Galactose metabolism; Ascorbate and aldarate metabolism; Fatty acid biosynthesis; Fatty acid degradation; Steroid biosynthesis; Secondary bile acid biosynthesis; Ubiquinone and other terpenoid-quinone biosynthesis; Oxidative phosphorylation; Arginine biosynthesis; Purine metabolism; Pyrimidine metabolism; Alanine, aspartate and glutamate metabolism; Glycine, serine and threonine metabolism; Monobactam biosynthesis; Cysteine and methionine metabolism; Valine, leucine and isoleucine degradation; Valine, leucine and isoleucine biosynthesis; Lysine biosynthesis; Lysine degradation; Arginine and proline metabolism; Carbapenem biosynthesis; Histidine metabolism; Tyrosine metabolism; Phenylalanine metabolism; Chlorocyclohexane and chlorobenzene degradation; Benzoate degradation; Fluorobenzoate degradation; Tryptophan metabolism; Phenylalanine, tyrosine and tryptophan biosynthesis; Novobiocin biosynthesis; beta-Alanine metabolism; Taurine and hypotaurine metabolism; Phosphonate and phosphinate metabolism; Selenocompound metabolism; Cyanoamino acid metabolism; D-Amino acid metabolism; Glutathione metabolism; Starch and sucrose metabolism; Other types of O-glycan biosynthesis; Mannose type O-glycan biosynthesis; Amino sugar and nucleotide sugar metabolism; Streptomycin biosynthesis; Polyketide sugar unit biosynthesis; Acarbose and validamycin biosynthesis; O-Antigen nucleotide sugar biosynthesis; O-Antigen repeat unit biosynthesis; Exopolysaccharide biosynthesis; Peptidoglycan biosynthesis; Teichoic acid biosynthesis; Glycerolipid metabolism; Inositol phosphate metabolism; Glycerophospholipid metabolism; alpha-Linolenic acid metabolism; Sphingolipid metabolism; Pyruvate metabolism; Dioxin degradation; Xylene degradation; Toluene degradation; Chloroalkane and chloroalkene degradation; Naphthalene degradation; Aminobenzoate degradation; Glyoxylate and dicarboxylate metabolism; Nitrotoluene degradation; Propanoate metabolism; Styrene degradation; Butanoate metabolism; C5-Branched dibasic acid metabolism; One carbon pool by folate; Methane metabolism; Carbon fixation by Calvin cycle; Other carbon fixation pathways; Thiamine metabolism; Riboflavin metabolism; Vitamin B6 metabolism; Nicotinate and nicotinamide metabolism; Pantothenate and CoA biosynthesis; Biotin metabolism; Lipoic acid metabolism; Folate biosynthesis; Atrazine degradation; Porphyrin metabolism; Terpenoid backbone biosynthesis; Limonene degradation; Carotenoid biosynthesis; Pinene, camphor and geraniol degradation; Nitrogen metabolism; Sulfur metabolism; Caprolactam degradation; Steroid degradation; Biosynthesis of unsaturated fatty acids; Biosynthesis of enediyne antibiotics
